One subsystem of 1224745.3.PATRIC.KEGGprot.bhi (csbl/cdifficile_diet_interactions), a genome-scale metabolic model of an organism or community that the file does not name: 17 reactions and 19 genes.
The model file names no subsystems; reactions are grouped by the subsystem or pathway that their identifiers have in BiGG, VMH, KEGG or MetaCyc, so a group may be only a fragment of its pathway.
Gene identifiers with a prefix, such as cdf:CD630_07940, appear to be sequence matches in KEGG and can belong to other species.

1. Nad(+) Synthetase, EC 6.3.1.5, 6.3.5.1
   Deamido-NAD + ATP + NH3 -> NAD + PPi + AMP + 2 H+  (cytosol)
   Genes: cdf:CD630_07940

2. Deamino-NAD+ nucleotidohydrolase, EC 3.6.1.22, 3.6.1.9
   H2O + Deamido-NAD <-> AMP + 2 H+ + Nicotinate ribonucleotide  (cytosol)
   Genes: bhu:bhn_I2652

3. Nicotinate Phosphoribosyltransferase, EC 2.4.2.11
   PPi + Nicotinate ribonucleotide <-> PRPP + Niacin  (cytosol)
   Genes: cdf:CD630_35430 or aaxa:NCTC10138_01451

4. Nicotinamidase, EC 3.5.1.19, 3.5.1.4
   Nicotinamide + H2O <-> NH3 + Niacin  (cytosol)
   Genes: fia:NA23_04480

5. Nicotinate D-ribonucleoside:orthophosphate ribosyltransferase, EC 2.4.2.1
   Nicotinate D-ribonucleoside + Phosphate <-> H+ + Niacin + Ribose 1-phosphate  (cytosol)
   Genes: cdc:CD196_1084 or ols:Olsu_1422

6. nicotinate:NADP+ 6-oxidoreductase (hydroxylating), EC 1.17.1.5
   H2O + NADP + Niacin <-> 6-Hydroxynicotinate + NADPH + H+  (cytosol)
   Genes: dor:Desor_1381

7. N-Ribosylnicotinamide:orthophosphate ribosyltransferase, EC 2.4.2.1
   Phosphate + N-Ribosylnicotinamide <-> H+ + Nicotinamide + Ribose 1-phosphate  (cytosol)
   Genes: cdc:CD196_1084 or ols:Olsu_1422

8. Nicotinate D-ribonucleotide phosphohydrolase, EC 3.1.3.5
   H2O + Nicotinate ribonucleotide -> Nicotinate D-ribonucleoside + Phosphate  (cytosol)
   Genes: paeh:H70357_07035 or cdf:CD630_25370 or orm:HTY61_18995 or caqu:CAQU_08040

9. Nicotinamide-D-ribonucleotide amidohydrolase, EC 3.5.1.42
   H2O + Nicotinamide ribonucleotide <-> NH3 + Nicotinate ribonucleotide  (cytosol)
   Genes: cdf:CD630_14090

10. NAD diphosphatase, EC 3.6.1.22, 3.6.1.9
   H2O + NAD -> Nicotinamide ribonucleotide + AMP + 2 H+  (cytosol)
   Genes: bhu:bhn_I2652

11. Nicotinamide ribonucleotide phosphohydrolase, EC 3.1.3.5
   H2O + Nicotinamide ribonucleotide <-> N-Ribosylnicotinamide + Phosphate  (cytosol)
   Genes: paeh:H70357_07035 or cdf:CD630_25370 or orm:HTY61_18995 or caqu:CAQU_08040

12. ATP:N-ribosylnicotinamide 5'-phosphotransferase, EC 2.7.1.22
   ATP + N-Ribosylnicotinamide <-> ADP + H+ + Nicotinamide ribonucleotide  (cytosol)
   Genes: smf:Smon_0517

13. N-ribosylnicotinamide ribohydrolase, EC 3.2.2.-, 3.2.2.1
   H2O + N-Ribosylnicotinamide -> beta-D-Ribofuranose + H+ + Nicotinamide  (cytosol)
   Genes: cdc:CD196_1605

14. Rxnbwi-19.X, EC 2.7.1.23
   ATP + NAD <-> NADP + ADP + H+  (cytosol)
   Genes: cdf:CD630_10490

15. L-Aspartate Oxidase, EC 1.4.3.16
   O2 + L-Aspartate -> Iminoaspartate + H2O2  (cytosol)
   Genes: cdf:CD630_23710

16. Quinolinate Synthase, EC 2.5.1.72
   Glycerone-phosphate + Iminoaspartate -> 2 H2O + Phosphate + H+ + Quinolinate  (cytosol)
   Genes: cdf:CD630_23720

17. Maleamate Amidohydrolase, EC 3.5.1.107
   Maleate + NH3 <-> Maleamate + H2O  (cytosol)
   Genes: hdf:AArcSl_1053

Genes: cdf:CD630_07940, cdf:CD630_35430, aaxa:NCTC10138_01451, bhu:bhn_I2652, paeh:H70357_07035, cdf:CD630_25370, orm:HTY61_18995, caqu:CAQU_08040, fia:NA23_04480, smf:Smon_0517, cdc:CD196_1605, cdc:CD196_1084, ols:Olsu_1422, cdf:CD630_14090, dor:Desor_1381, cdf:CD630_10490, cdf:CD630_23710, hdf:AArcSl_1053, cdf:CD630_23720

Subsystem: Nicotinate and nicotinamide metabolism